Ubiquinone and other terpenoid-quinone biosynthesis in Lacticaseibacillus rhamnosus
Subsystem of Lactobacillus rhamnosus DSM 14870 (Tjmoutinho/Lactobacillus), a genome-scale metabolic model of Lacticaseibacillus rhamnosus. It holds 7 reactions and 6 genes.
The model file names no subsystems; reactions are grouped by the subsystem or pathway that their identifiers have in BiGG, VMH, KEGG or MetaCyc, so a group may be only a fragment of its pathway.

reaction | equation | compartment | EC | gene rule | PMID
rxn00527_c: L-Tyrosine:2-oxoglutarate aminotransferase | 2-Oxoglutarate + L-Tyrosine <=> L-Glutamate + p-hydroxyphenylpyruvate | cytosol | 2.6.1.1, 2.6.1.5, 2.6.1.57 | (1380361_._3_._peg_._2146 or 1380361_._3_._peg_._219) or (1380361_._3_._peg_._2574 or 1380361_._3_._peg_._915) or (1380361_._3_._peg_._164 or 1380361_._3_._peg_._175) | -
rxn03893_c: all-trans-octaprenyl-diphosphate:4-hydroxybenzoate 3-octaprenyltransferase | 4-Hydroxybenzoate + Farnesylfarnesylgeraniol => PPi + H+ + 3-Octaprenyl-4-hydroxybenzoate | cytosol | 2.5.1.-, 2.5.1.39 | - | -
rxn03393_c: 3-octaprenyl-4-hydroxybenzoate carboxy-lyase | H+ + 3-Octaprenyl-4-hydroxybenzoate => CO2 + 2-Octaprenylphenol | cytosol | 4.1.1.- | - | -
rxn03397_c | S-Adenosyl-L-methionine + 2-Octaprenyl-6-methoxy-1,4-benzoquinone => S-Adenosyl-homocysteine + H+ + 2-Octaprenyl-3-methyl-6-methoxy-1,4-benzoquinone | cytosol | 2.1.1.201 | - | -
rxn04139_c: 2-Octaprenyl-3-methyl-6-methoxy-1,4-benzoquinone ,NADPH2:oxygen oxidoreductase | NADPH + O2 + H+ + 2-Octaprenyl-3-methyl-6-methoxy-1,4-benzoquinone => H2O + NADP + 2-Octaprenyl-3-methyl-5-hydroxy-6-methoxy-1,4-benzoquinone | cytosol | 1.14.13.- | - | -
rxn11946_c: 3-demethylubiquinone-9 3-o-methyltransferase | S-Adenosyl-L-methionine + 2-Octaprenyl-3-methyl-5-hydroxy-6-methoxy-1,4-benzoquinone => S-Adenosyl-homocysteine + H+ + Ubiquinone-8 | cytosol | 2.1.1.64 | - | -
rxn03395_c: S-adenosyl-L-methionine:3-(all-trans-octaprenyl)benzene-1,2-diol 2-O-methyltransferase | S-Adenosyl-L-methionine + 2-Octaprenyl-6-hydroxyphenol => S-Adenosyl-homocysteine + H+ + 2-Octaprenyl-6-methoxyphenol | cytosol | 2.1.1.222 | - | -

Genes: 1380361_._3_._peg_._2146, 1380361_._3_._peg_._219, 1380361_._3_._peg_._2574, 1380361_._3_._peg_._915, 1380361_._3_._peg_._164, 1380361_._3_._peg_._175